AGORA2 Escherichia coli ATCC 25922: Nitrogen metabolism
Organism: Escherichia coli ATCC 25922
4 reactions and 4 genes.

reaction | equation | compartment | EC | gene rule | PMID
HAMNOR: NADH:hydroxylamine oxidoreductase | Water + Nicotinamide adenine dinucleotide + Ammonium ⇌ 2 proton + Hydroxylamine + Nicotinamide adenine dinucleotide - reduced | cytosol | - | DR76_RS21685 or WP_000458843.1 | -
NODOx: nitric oxide dioxygenase | Nicotinamide adenine dinucleotide - reduced + 2 Nitric oxide + 2 O2 → proton + Nicotinamide adenine dinucleotide + 2 Nitrate | cytosol | 1.14.12.17 | 1322345.3.1970_88.peg | -
NODOy: nitric oxide dioxygenase | Nicotinamide adenine dinucleotide phosphate - reduced + 2 Nitric oxide + 2 O2 → proton + Nicotinamide adenine dinucleotide phosphate + 2 Nitrate | cytosol | 1.14.12.17 | 1322345.3.1970_88.peg | -
UGLYCH: Ureidoglycolate hydrolase | Water + 2 proton + (-)-Ureidoglycolate → Carbon dioxide + glyoxylate + 2 Ammonium | cytosol | 3.5.3.19 | DR76_RS23370 | -